De Novo Triacylglycerol Biosynthesis TG(i-22:0/16:0/16:0) (SMP0104248, PW105288)

Organism: Mus musculus
Category: Metabolic
Propagated by homology from PW042633

Description
A triglyceride (TG, triacylglycerol, TAG, or triacylglyceride) is an ester derived from glycerol and three fatty acids. Triglycerides are the main constituents of body fat in humans and other animals, as well as vegetable fat. They are also present in the blood to enable the bidirectional transference of adipose fat and blood glucose from the liver, and are a major component of human skin oils (Wikipedia). De novo biosynthesis of triglycerides is also known as the phosphatidic acid pathway, and it is mainly associated with the liver and adipose tissue. All membrane-localized enzymes are coloured dark green in the image. First, dihydroxyacetone phosphate (or glycerone phosphate) from glycolysis is used by the cytosolic enzyme glycerol-3-phosphate dehydrogenase [NAD(+)] to synthesize sn-glycerol 3-phosphate. Second, the mitochondrial outer membrane enzyme glycerol-3-phosphate acyltransferase esterifies an acyl-group to the sn-1 position of sn-glycerol 3-phosphate to form 1-acyl-sn-glycerol 3-phosphate (lysophosphatidic acid or LPA). The next three steps are localized to the endoplasmic reticulum membrane. The enzyme 1-acyl-sn-glycerol-3-phosphate acyltransferase converts LPA into phosphatidic acid (1,2-diacyl-sn-glycerol 3-phosphate) by esterifying an acyl-group to the sn-2 position of the glycerol backbone. Next, magnesium-dependent phosphatidate phosphatase catalyzes the conversion of phosphatidic acid into diacylglycerol. Last, the enzyme diacylglycerol O-acyltransferase synthesizes triacylglycerol from diacylglycerol and a fatty acyl-CoA.

Proteins
Diacylglycerol O-acyltransferase 1 (Dgat1, Q9Z2A7); Glycerol-3-phosphate acyltransferase 1, mitochondrial (Gpam, Q61586); Phosphatidate phosphatase LPIN1 (Lpin1, Q91ZP3); 1-acyl-sn-glycerol-3-phosphate acyltransferase beta (Agpat2, Q8K3K7); Glycerol-3-phosphate dehydrogenase [NAD(+)], cytoplasmic (Gpd1, P13707)

Metabolites
Coenzyme A; DG(i-22:0/16:0/0:0); Dihydroxyacetone phosphate; Glycerol 3-phosphate; Hydrogen Ion; Isodocosanoyl-CoA; LPA(i-22:0/0:0); NAD; NADH; PA(i-22:0/16:0); Palmityl-CoA; Phosphate; TG(i-22:0/16:0/16:0); Water

Steps
1. NADH + Dihydroxyacetone phosphate + Hydrogen Ion => NAD + Glycerol 3-phosphate; catalyst: Glycerol-3-phosphate dehydrogenase [NAD(+)], cytoplasmic (Gpd1)
2. Isodocosanoyl-CoA + Glycerol 3-phosphate => Coenzyme A + LPA(i-22:0/0:0); catalyst: Glycerol-3-phosphate acyltransferase 1, mitochondrial (Gpam)
3. Transport: LPA(i-22:0/0:0) [Mitochondrial Outer Membrane] => LPA(i-22:0/0:0) [Endoplasmic Reticulum Membrane]
4. LPA(i-22:0/0:0) + Palmityl-CoA => Coenzyme A + PA(i-22:0/16:0); catalyst: 1-acyl-sn-glycerol-3-phosphate acyltransferase beta (Agpat2)
5. Water + PA(i-22:0/16:0) => DG(i-22:0/16:0/0:0) + Phosphate; catalyst: Phosphatidate phosphatase LPIN1 (Lpin1)
6. DG(i-22:0/16:0/0:0) + Palmityl-CoA => Coenzyme A + TG(i-22:0/16:0/16:0); catalyst: Diacylglycerol O-acyltransferase 1 (Dgat1)

Linked pathways
Glycolysis via Dihydroxyacetone phosphate

References
PMID 8944226